KBase model GCF_000007085.1: Phenylalanine, tyrosine and tryptophan biosynthesis
Organism: Caldanaerobacter subterraneus subsp. tengcongensis MB4
18 reactions and 18 genes.
The model file names no subsystems; reactions are grouped by the subsystem or pathway that their identifiers have in BiGG, VMH, KEGG or MetaCyc, so a group may be only a fragment of its pathway.

reaction | equation | compartment | EC | gene rule | PMID
ATP:shikimate 3-phosphotransferase | ATP + Shikimate ⇌ ADP + H+ + 3-phosphoshikimate | cytosol | 2.7.1.71 | TTE_RS06070 | -
Phosphoenolpyruvate:3-phosphoshikimate 5-O-(1-carboxyvinyl)-transferase | Phosphoenolpyruvate + 3-phosphoshikimate ⇌ Phosphate + 5-O--1-Carboxyvinyl-3-phosphoshikimate | cytosol | 2.5.1.19 | TTE_RS04900 | -
5-O-(1-Carboxyvinyl)-3-phosphoshikimate phosphate-lyase (chorismate-forming) | 5-O--1-Carboxyvinyl-3-phosphoshikimate → Phosphate + Chorismate | cytosol | 4.2.3.5 | TTE_RS08190 | -
Chorismate pyruvate-lyase (amino-accepting) | L-Glutamine + Chorismate → Pyruvate + L-Glutamate + H+ + Anthranilate | cytosol | 4.1.3.27 | TTE_RS07540 and TTE_RS07545 | -
N-(5-Phospho-D-ribosyl)anthranilate:pyrophosphate phosphoribosyl-transferase | Anthranilate + PRPP → PPi + H+ + N-5-phosphoribosyl-anthranilate | cytosol | 2.4.2.18 | TTE_RS07535 | -
N-(5-Phospho-beta-D-ribosyl)anthranilate ketol-isomerase | N-5-phosphoribosyl-anthranilate ⇌ 1-(2-carboxyphenylamino)-1-deoxyribulose 5-phosphate | cytosol | 5.3.1.24 | TTE_RS07525 | -
1-(2-Carboxyphenylamino)-1-deoxy-D-ribulose-5-phosphate carboxy-lyase(cyclizing) | H+ + 1-(2-carboxyphenylamino)-1-deoxyribulose 5-phosphate → H2O + CO2 + Indoleglycerol phosphate | cytosol | 4.1.1.48 | TTE_RS07530 | -
(1S,2R)-1-C-(indol-3-yl)glycerol 3-phosphate D-glyceraldehyde-3-phosphate-lyase | Indoleglycerol phosphate ⇌ Glyceraldehyde3-phosphate + indol | cytosol | 4.1.2.8, 4.2.1.20 | TTE_RS07515 and TTE_RS07520 | -
L-serine hydro-lyase (adding indole; L-tryptophan-forming) | L-Serine + indol → H2O + L-Tryptophan | cytosol | 4.2.1.122, 4.2.1.20 | TTE_RS07515 and TTE_RS07520 | -
Chorismate pyruvatemutase | Chorismate → Prephenate | cytosol | 5.4.99.5 | TTE_RS06435 | -
Prephenate:NAD+ oxidoreductase(decarboxylating) | NAD + Prephenate → NADH + CO2 + p-hydroxyphenylpyruvate | cytosol | 1.3.1.12 | TTE_RS04895 | -
Prephenate:NADP+ oxidoreductase(decarboxylating) | NADP + Prephenate → NADPH + CO2 + p-hydroxyphenylpyruvate | cytosol | 1.3.1.13 | TTE_RS04895 | -
prephenate hydro-lyase (decarboxylating; phenylpyruvate-forming) | H+ + Prephenate → H2O + CO2 + Phenylpyruvate | cytosol | 4.2.1.51, 4.2.1.91 | TTE_RS04885 | -
chorismate pyruvate-lyase (amino-accepting; anthranilate-forming) | NH3 + Chorismate → H2O + Pyruvate + H+ + Anthranilate | cytosol | 4.1.3.27 | TTE_RS07540 and TTE_RS07545 | -
Shikimate:NADP+ 3-oxidoreductase | NADP + Shikimate ⇌ NADPH + H+ + 3-Dehydroshikimate | cytosol | 1.1.1.25, 1.1.1.282 | TTE_RS06000 | -
Phosphoenolpyruvate:D-erythrose-4-phosphate C-(1-carboxyvinyl)transferase (phosphate hydrolysing, 2-carboxy-2-oxoethyl-forming) | H2O + Phosphoenolpyruvate + D-Erythrose4-phosphate → Phosphate + DAHP | cytosol | 2.5.1.54, 4.1.2.15 | TTE_RS07510 and TTE_RS04890 | -
2-Dehydro-3-deoxy-D-arabino-heptonate 7-phosphate phosphate-lyase (cyclyzing) | DAHP → Phosphate + 5-Dehydroquinate | cytosol | 4.2.3.4 | TTE_RS04880 | -
3-Dehydroquinate hydro-lyase | 5-Dehydroquinate → H2O + 3-Dehydroshikimate | cytosol | 4.2.1.10 | TTE_RS06090 | -